One subsystem of AGORA 1.03 Streptococcus pyogenes MGAS9429, a genome-scale metabolic model of Streptococcus pyogenes MGAS9429: 11 reactions and 10 genes.

1. adenylsuccinate lyase, EC 4.3.2.2
   N6-(1,2-Dicarboxyethyl)-AMP ⇌ AMP + Fumarate  (cytosol)
   Genes: 370551.3.peg.34

2. adenylosuccinate lyase, EC 4.3.2.2
   (S)-2-[5-Amino-1-(5-phospho-D-ribosyl)imidazole-4-carboxamido]succinate ⇌ 5-Amino-1-(5-Phospho-D-ribosyl)imidazole-4-carboxamide + Fumarate  (cytosol)
   Genes: 370551.3.peg.34

3. Phosphoribosylaminoimidazolecarboxamide Formyltransferase, EC 2.1.2.3
   10-Formyltetrahydrofolate + 5-Amino-1-(5-Phospho-D-ribosyl)imidazole-4-carboxamide ⇌ 5-Formamido-1-(5-phospho-D-ribosyl)imidazole-4-carboxamide + 5,6,7,8-Tetrahydrofolate  (cytosol)
   Genes: 370551.3.peg.27

4. IMP Cyclohydrolase, EC 2.1.2.3, 3.5.4.10
   Water + IMP ⇌ 5-Formamido-1-(5-phospho-D-ribosyl)imidazole-4-carboxamide  (cytosol)
   Genes: 370551.3.peg.27

5. Glutamine Phosphoribosyldiphosphate Amidotransferase, EC 2.4.2.14
   L-glutamine + Water + 5-Phospho-alpha-D-ribose 1-diphosphate → L-glutamate(1-) + Diphosphate + 5-Phospho-beta-D-ribosylamine  (cytosol)
   Genes: 370551.3.peg.24

6. phosphoribosylglycinamide synthetase
   ATP + Glycine + 5-Phospho-beta-D-ribosylamine → ADP + N1-(5-Phospho-D-ribosyl)glycinamide + proton + hydrogenphosphate  (cytosol)
   Genes: 370551.3.peg.29

7. phosphoribosylglycinamide formyltransferase, irreversible
   10-Formyltetrahydrofolate + N1-(5-Phospho-D-ribosyl)glycinamide → N2-Formyl-N1-(5-phospho-D-ribosyl)glycinamide + proton + 5,6,7,8-Tetrahydrofolate  (cytosol)
   Genes: 370551.3.peg.26

8. Phosphoribosylformylglycinamidine Synthase, EC 6.3.5.3
   ATP + N2-Formyl-N1-(5-phospho-D-ribosyl)glycinamide + L-glutamine + Water → ADP + 2-(Formamido)-N1-(5-phospho-D-ribosyl)acetamidine + L-glutamate(1-) + proton + hydrogenphosphate  (cytosol)
   Genes: 370551.3.peg.23

9. phosphoribosylaminoimidazole synthase, EC 6.3.3.1
   ATP + 2-(Formamido)-N1-(5-phospho-D-ribosyl)acetamidine → ADP + 5-amino-1-(5-phospho-D-ribosyl)imidazole + 2 proton + hydrogenphosphate  (cytosol)
   Genes: 370551.3.peg.25

10. Phosphoribosylaminoimidazole carboxylase
   5-amino-1-(5-phospho-D-ribosyl)imidazole + ATP + Bicarbonate → 5-amino-1-(5-phospho-D-ribosyl)imidazole-4-carboxylate + ADP + proton + hydrogenphosphate  (cytosol)
   Genes: 370551.3.peg.30 or 370551.3.peg.31

11. phosphoribosylaminoimidazolesuccinocarboxamide synthase, EC 6.3.2.6
   5-amino-1-(5-phospho-D-ribosyl)imidazole-4-carboxylate + L-aspartate(1-) + ATP → (S)-2-[5-Amino-1-(5-phospho-D-ribosyl)imidazole-4-carboxamido]succinate + ADP + proton + hydrogenphosphate  (cytosol)
   Genes: 370551.3.peg.22

Subsystem: Purine synthesis